Cardiolipin Biosynthesis CL(a-13:0/15:0/i-18:0/a-21:0) (SMP0232247)

Organism: Homo sapiens
Category: Metabolite Pathway / Metabolic

Description:
Cardiolipin (CL) is an important component of the inner mitochondrial membrane where it constitutes about 20% of the total lipid composition. It is essential for the optimal function of numerous enzymes that are involved in mitochondrial energy metabolism (Wikipedia). Cardiolipin biosynthesis occurs mainly in the mitochondria, but there also exists an alternative synthesis route for CDP-diacylglycerol that takes place in the endoplasmic reticulum. This second route may supplement this pathway. All membrane-localized enzymes are coloured dark green in the image. First, dihydroxyacetone phosphate (or glycerone phosphate) from glycolysis is used by the cytosolic enzyme glycerol-3-phosphate dehydrogenase [NAD(+)] to synthesize sn-glycerol 3-phosphate. Second, the mitochondrial outer membrane enzyme glycerol-3-phosphate acyltransferase esterifies an acyl-group to the sn-1 position of sn-glycerol 3-phosphate to form 1-acyl-sn-glycerol 3-phosphate (lysophosphatidic acid or LPA). Third, the enzyme 1-acyl-sn-glycerol-3-phosphate acyltransferase converts LPA into phosphatidic acid (PA or 1,2-diacyl-sn-glycerol 3-phosphate) by esterifying an acyl-group to the sn-2 position of the glycerol backbone. PA is then transferred to the inner mitochondrial membrane to continue cardiolipin synthesis. Fourth, magnesium-dependent phosphatidate cytidylyltransferase catalyzes the conversion of PA into CDP-diacylglycerol. Fifth, CDP-diacylglycerol--glycerol-3-phosphate 3-phosphatidyltransferase synthesizes phosphatidylglycerophosphate (PGP). Sixth, phosphatidylglycerophosphatase and protein-tyrosine phosphatase dephosphorylates PGP to form phosphatidylglycerol (PG). Last, cardiolipin synthase catalyzes the synthesis of cardiolipin by transferring a phosphatidyl group from a second CDP-diacylglycerol to PG. It requires a divalent metal cation cofactor.

Proteins:
Glycerol-3-phosphate dehydrogenase [NAD(+)], cytoplasmic (GPD1, P21695); 1-Acyl-sn-glycerol-3-phosphate acyltransferase epsilon (AGPAT5, Q9NUQ2); Phosphatidate cytidylyltransferase 2 (CDS2, O95674); CDP-diacylglycerol--glycerol-3-phosphate 3-phosphatidyltransferase, mitochondrial (PGS1, Q32NB8); Phosphatidylglycerophosphatase and protein-tyrosine phosphatase 1 (PTPMT1, Q8WUK0); Cardiolipin synthase (CRLS1, Q9UJA2); Glycerol-3-phosphate acyltransferase

Genes in the diagram:
GPAM

Metabolites:
Anteisotridecanoyl-CoA; CDP-DG(i-18:0/a-21:0); Coenzyme A; Cytidine monophosphate; Cytidine triphosphate; Dihydroxyacetone phosphate; Glycerol 3-phosphate; Hydrogen Ion; LysoPA(a-13:0/0:0); NAD; NADH; Pentadecanoyl-CoA; PG(16:0/16:0); Phosphate; Pyrophosphate; Water

Reactions among these elements:
1. Dihydroxyacetone phosphate + NADH => Glycerol 3-phosphate + NAD; enzyme: Glycerol-3-phosphate dehydrogenase [NAD(+)], cytoplasmic (GPD1)
2. Anteisotridecanoyl-CoA + Glycerol 3-phosphate => Coenzyme A + LysoPA(a-13:0/0:0); enzyme: Glycerol-3-phosphate acyltransferase (GPAM)

References:
PMID 16678169, PMID 21173190, PMID 22409430, PMID 18238778, PMID 16460752, PMID 24549054, PMID 7772607, PMID 14702039, PMID 17974005